One subsystem of iLB1025_tmp (combogenomics/SyntheticMicrobialLoop), a genome-scale metabolic model of an organism or community that the file does not name: 8 reactions and 8 genes.
The model file names no subsystems; reactions are grouped by the subsystem or pathway that their identifiers have in BiGG, VMH, KEGG or MetaCyc, so a group may be only a fragment of its pathway.

1. Pimeloyl-[acyl-carrier protein] synthase
   2 FADH2, reduced + Myristoyl-[acyl-carrier protein] (C14:0) + 3 Oxygen -> 2 FAD, oxidized + 3 H2O + H+ + Heptanal + Pimeloyl-[acp]  (mitochondrion)

2. 8-amino-7-oxononanoate synthase
   L-Alanine + H+ + Pimeloyl-[acp] -> 8-Amino-7-oxononanoate + Acyl-carrier protein + CO2  (mitochondrion)
   Genes: 306113

3. Adenosylmethionine-8-amino-7-oxononanoate transaminase
   8-Amino-7-oxononanoate + S-Adenosyl-L-methionine -> S-Adenosyl-4-methylthio-2-oxobutanoate + 7,8-Diaminononanoate  (mitochondrion)
   Genes: 309977

4. Amob use
   S-Adenosyl-4-methylthio-2-oxobutanoate + NADH -> 2-Oxobutanoate + 5'-Methylthioadenosine + NAD+  (mitochondrion)

5. Dethiobiotin synthase, EC 6.3.3.3
   ATP + CO2 + 7,8-Diaminononanoate -> ADP + Dethiobiotin + 3 H+ + Phosphate  (mitochondrion)
   Genes: 309977

6. Biotin synthase
   S-Adenosyl-L-methionine + L-Cysteine + Dethiobiotin -> L-Alanine + Biotin + 5-Deoxyadenosine + H+ + L-Methionine  (mitochondrion)
   Genes: (300270 and 311683 and 305304) or (300270 and 311683 and 303106)

7. Holocarboxylase synthestase (biotin protein ligase)
   Apo-[carboxylase] + Biotinyl-5-AMP -> AMP + Holo-[carboxylase] + H+  (mitochondrion)
   Genes: 300172

8. Biotin-acetyl-CoA carboxy ligase, EC 6.2.1.11, 6.3.4.10, 6.3.4.11
   apo-carboxylase + ATP + Biotin <-> AMP + Holo-[carboxylase] + Diphosphate  (chloroplast)
   Genes: 300172 or 310789

Genes: 306113, 309977, 300270, 311683, 305304, 303106, 300172, 310789

Subsystem: Cofactor biosynthesis: Biotin biosynthesis